alpha-Linolenic acid metabolism - Janthinobacterium sp. LM6
KEGG pathway jal00592
Organism: Janthinobacterium sp. LM6 (Prokaryotes > Bacteria > Betaproteobacteria > Janthinobacterium)
The steps and any description are KEGG's general ones. This genome's genes are matched to them by orthology.
Class: Metabolism > Lipid metabolism

Reactions:
- 3-Oxo-OPC8-CoA => OPC6-CoA. OPC6-CoA + Acetyl-CoA <=> CoA + 3-Oxo-OPC8-CoA (R07891, EC 2.3.1.16). Catalysed by acetyl-CoA acyltransferase: BZG29_03790.
- 3-Oxo-OPC6-CoA => OPC4-CoA. OPC4-CoA + Acetyl-CoA <=> CoA + 3-Oxo-OPC6-CoA (R07895, EC 2.3.1.16). Catalysed by acetyl-CoA acyltransferase: BZG29_03790.
- 3-Oxo-OPC4-CoA => (+)-7-Isojasmonic acid CoA. (+)-7-Isojasmonic acid CoA + Acetyl-CoA <=> CoA + 3-Oxo-OPC4-CoA (R07899, EC 2.3.1.16). Catalysed by acetyl-CoA acyltransferase: BZG29_03790.
- Phosphatidylcholine => (9Z,12Z,15Z)-Octadecatrienoic acid. Phosphatidylcholine + H2O <=> 1-Acyl-sn-glycero-3-phosphocholine + (9Z,12Z,15Z)-Octadecatrienoic acid (R07859, EC 3.1.1.4). Catalysed by phospholipase A1/A2: BZG29_15785.
- Phosphatidylcholine => (9Z,12Z,15Z)-Octadecatrienoic acid. Phosphatidylcholine + H2O <=> 2-Acyl-sn-glycero-3-phosphocholine + (9Z,12Z,15Z)-Octadecatrienoic acid (R07860, EC 3.1.1.32). Catalysed by phospholipase A1/A2: BZG29_15785.
